# Cardiolipin Biosynthesis CL(20:5(5Z,8Z,11Z,14Z,17Z)/18:4(6Z,9Z,12Z,15Z)/20:4(5Z,8Z,11Z,14Z)/20:2(11Z,14Z)) (SMP0708103)

Organism: Rattus norvegicus
Category: Metabolite Pathway / Metabolic

## Description
Cardiolipin (CL) is an important component of the inner mitochondrial membrane where it constitutes about 20% of the total lipid composition. It is essential for the optimal function of numerous enzymes that are involved in mitochondrial energy metabolism (Wikipedia). Cardiolipin biosynthesis occurs mainly in the mitochondria, but there also exists an alternative synthesis route for CDP-diacylglycerol that takes place in the endoplasmic reticulum. This second route may supplement this pathway. All membrane-localized enzymes are coloured dark green in the image. First, dihydroxyacetone phosphate (or glycerone phosphate) from glycolysis is used by the cytosolic enzyme glycerol-3-phosphate dehydrogenase [NAD(+)] to synthesize sn-glycerol 3-phosphate. Second, the mitochondrial outer membrane enzyme glycerol-3-phosphate acyltransferase esterifies an acyl-group to the sn-1 position of sn-glycerol 3-phosphate to form 1-acyl-sn-glycerol 3-phosphate (lysophosphatidic acid or LPA). Third, the enzyme 1-acyl-sn-glycerol-3-phosphate acyltransferase converts LPA into phosphatidic acid (PA or 1,2-diacyl-sn-glycerol 3-phosphate) by esterifying an acyl-group to the sn-2 position of the glycerol backbone. PA is then transferred to the inner mitochondrial membrane to continue cardiolipin synthesis. Fourth, magnesium-dependent phosphatidate cytidylyltransferase catalyzes the conversion of PA into CDP-diacylglycerol. Fifth, CDP-diacylglycerol--glycerol-3-phosphate 3-phosphatidyltransferase synthesizes phosphatidylglycerophosphate (PGP). Sixth, phosphatidylglycerophosphatase and protein-tyrosine phosphatase dephosphorylates PGP to form phosphatidylglycerol (PG). Last, cardiolipin synthase catalyzes the synthesis of cardiolipin by transferring a phosphatidyl group from a second CDP-diacylglycerol to PG. It requires a divalent metal cation cofactor.

## References
PMID 15057822, PMID 22673903, PMID 15489334, PMID 15632090